One subsystem of Lactobacillus crispatus strain UMNLC10 (Tjmoutinho/Lactobacillus), a genome-scale metabolic model of Lactobacillus crispatus: 5 reactions and 2 genes.
The model file names no subsystems; reactions are grouped by the subsystem or pathway that their identifiers have in BiGG, VMH, KEGG or MetaCyc, so a group may be only a fragment of its pathway.

reaction | equation | compartment | EC | gene rule | PMID
5-Hydroxykynurenamine decarboxy-lyase | CO2 + 5-Hydroxykynurenamine ⇌ H+ + 5-Hydroxykynurenine | cytosol | 4.1.1.28 | 47770__SBML_DOTKSBML_DOT__peg_._1049 | -
L-Tryptophan decarboxy-lyase | L-Tryptophan + H+ → CO2 + Tryptamine | cytosol | 4.1.1.105, 4.1.1.28 | 47770__SBML_DOTKSBML_DOT__peg_._1049 | -
rxn03366 | H2O + NADP + 5-(2'-Formylethyl)-4,6-dihydroxypicolinate ⇌ NADPH + 2 H+ + 5-(2'-Carboxyethyl)-4,6-dihydroxypicolinate | cytosol | 1.2.1.- | 47770__SBML_DOTKSBML_DOT__peg_._1795 | -
rxn03365 | H2O + NAD + 5-(2'-Formylethyl)-4,6-dihydroxypicolinate ⇌ NADH + 2 H+ + 5-(2'-Carboxyethyl)-4,6-dihydroxypicolinate | cytosol | 1.2.1.- | 47770__SBML_DOTKSBML_DOT__peg_._1795 | -
5-Hydroxy-L-tryptophan decarboxy-lyase | H+ + 5-Hydroxy-L-tryptophan ⇌ CO2 + Serotonin | cytosol | 4.1.1.28 | 47770__SBML_DOTKSBML_DOT__peg_._1049 | -

Genes: 47770__SBML_DOTKSBML_DOT__peg_._1049, 47770__SBML_DOTKSBML_DOT__peg_._1795

Subsystem: Tryptophan metabolism